AGORA2 Helicobacter pylori GAM101Biv: Citric acid cycle
Organism: Helicobacter pylori GAM101Biv
15 reactions and 17 genes.
Reactions are grouped by the subsystem they have in other AGORA2 strains.

- Citrate <-> cis-Aconitate + H2O in the cytoplasm. aconitase (half-reaction A, Citrate hydro-lyase) (EC 4.2.1.3), encoded by HMPREF1392_RS08175.
- cis-Aconitate + H2O <-> Isocitrate in the cytoplasm. aconitase (half-reaction B, Isocitrate hydro-lyase) (EC 4.2.1.3), encoded by HMPREF1392_RS08175.
- Isocitrate + NADP+ -> 2-Oxoglutarate + CO2 + NADPH in the cytoplasm. Isocitrate Dehydrogenase (NADP) (EC 1.1.1.42), encoded by 1159020.3.214_7.peg.
- CO2 + Reduced ferredoxin + Succinyl-CoA <-> 2-Oxoglutarate + CoA + Oxidized ferredoxin + H+ in the cytoplasm. 2-oxoglutarate synthase (rev) (EC 1.2.7.3), encoded by 1159020.3.1535_15.peg or 1159020.3.1536_14.peg or 1159020.3.1537_16.peg.
- Citrate + CoA + H+ <-> Acetyl-CoA + H2O + Oxaloacetate in the cytoplasm. Oxaloacetate synthase, reversible (EC 2.3.3.1, 2.3.3.3, 4.1.3.7), encoded by 1159020.3.213.peg.
- FAD + L-malate <-> FADH2 + Oxaloacetate in the cytoplasm. (S)-Malate:FAD oxidoreductase (EC 1.1.5.4), encoded by HMPREF1392_RS03620 or WP_000061396.1.
- ITP(3-) + Oxaloacetate -> CO2 + IDP(3-) + Phosphoenolpyruvate in the cytoplasm. ITP oxaloacetate carboxy lyase adding ITP phosphoenolpyruvate forming, irreversible, encoded by HMPREF1392_RS06300 or WP_001924799.1.
- FADH2 + Ubiquinone-8 <-> FAD + Ubiquinol-8 in the cytoplasm. succinate dehyrdogenase (EC 1.3.99.1), encoded by HMPREF1392_RS04145 and HMPREF1392_RS04140.
- Fumarate + Menaquinol 8 -> Menaquinone 8 + Succinate in the cytoplasm. fumarate reductase (EC 1.3.99.1), encoded by 1159020.3.387_22.peg or 1159020.3.388_25.peg.
- L-malate + Menaquinone 8 -> Menaquinol 8 + Oxaloacetate in the cytoplasm. Malate dehydrogenase (menaquinone 8 as acceptor) (EC 1.1.5.4), encoded by 1159020.3.278_40.peg.
- FAD + Succinate <-> FADH2 + Fumarate in the cytoplasm. succinate dehydrogenase (EC 1.3.5.2), encoded by (HMPREF1392_RS04145 and HMPREF1392_RS04140 and unknown gene) or WP_001924423.1.
- 2-Demethylmenaquinol 8 + Fumarate -> 2-Demethylmenaquinone 8 + Succinate in the cytoplasm. fumarate reductase (EC 1.3.99.1), encoded by 1159020.3.387_22.peg or 1159020.3.388_25.peg.
- Fumarate + Ubiquinol-8 -> Ubiquinone-8 + Succinate in the cytoplasm. fumarate reductase (EC 1.3.99.1), no gene assigned.
- Fumarate + H2O <-> L-malate in the cytoplasm. Fumarase (EC 4.2.1.2), encoded by 1159020.3.1596_36.peg.
- L-malate + Ubiquinone-8 -> Oxaloacetate + Ubiquinol-8 in the cytoplasm. Malate dehydrogenase (ubiquinone 8 as acceptor) (EC 1.1.5.4), encoded by 1159020.3.278_40.peg.

Genes: HMPREF1392_RS08175, 1159020.3.387_22.peg, 1159020.3.388_25.peg, 1159020.3.1596_36.peg, 1159020.3.214_7.peg, HMPREF1392_RS03620, WP_000061396.1, 1159020.3.278_40.peg, HMPREF1392_RS06300, WP_001924799.1, 1159020.3.213.peg, 1159020.3.1535_15.peg, 1159020.3.1536_14.peg, 1159020.3.1537_16.peg, HMPREF1392_RS04145, HMPREF1392_RS04140, WP_001924423.1